miBC2022_Anaerotardibacter_muris_CLA_AA_M13-draft (thh32/MiMiC2): L-aspartate biosynthesis
Organism: an organism or community that the file does not name
7 reactions and 4 genes.

reaction | equation | compartment | EC | gene rule | PMID
rxn00260_c0: L-Aspartate:2-oxoglutarate aminotransferase | 2-Oxoglutarate + L-Aspartate <-> Oxaloacetate + L-Glutamate | cytosol | 2.6.1.1 | NODE_1_length_475860_cov_74.251346_368565_367378 | -
rxn00493_c0: L-Phenylalanine:2-oxoglutarate aminotransferase | 2-Oxoglutarate + L-Phenylalanine <-> L-Glutamate + Phenylpyruvate | cytosol | 2.6.1.1, 2.6.1.57, 2.6.1.27 | NODE_1_length_475860_cov_74.251346_22230_23456 or NODE_1_length_475860_cov_74.251346_132536_133687 or NODE_1_length_475860_cov_74.251346_368565_367378 or NODE_2_length_297936_cov_54.711142_53037_54026 | -
rxn00527_c0: L-Tyrosine:2-oxoglutarate aminotransferase | 2-Oxoglutarate + L-Tyrosine <-> L-Glutamate + p-hydroxyphenylpyruvate | cytosol | 2.6.1.57 | NODE_1_length_475860_cov_74.251346_132536_133687 or NODE_1_length_475860_cov_74.251346_368565_367378 or NODE_2_length_297936_cov_54.711142_53037_54026 | -
rxn00647_c0: L-Cysteine:2-oxoglutarate aminotransferase | 2-Oxoglutarate + L-Cysteine <-> L-Glutamate + Mercaptopyruvate | cytosol | 2.6.1.1 | NODE_1_length_475860_cov_74.251346_368565_367378 | -
rxn01757_c0: L-Cysteate:2-oxoglutarate aminotransferase | 2-Oxoglutarate + L-Cysteate <-> L-Glutamate + 3-Sulfopyruvate | cytosol | 2.6.1.1 | NODE_1_length_475860_cov_74.251346_368565_367378 | -
rxn01906_c0: 3-Sulfino-L-alanine:2-oxoglutarate aminotransferase | 2-Oxoglutarate + 3-Sulfinoalanine <-> L-Glutamate + 3-Sulfinopyruvate | cytosol | 2.6.1.1 | NODE_1_length_475860_cov_74.251346_368565_367378 | -
rxn15507_c0: L-erythro-4-Hydroxyglutamate:2-oxoglutarate aminotransferase | 2-Oxoglutarate + (2S,4R)-2-amino-4-hydroxypentanedioate <-> L-Glutamate + (2R)-2-hydroxy-4-oxopentanedioate | cytosol | 2.6.1.1 | NODE_1_length_475860_cov_74.251346_368565_367378 | -

Genes: NODE_1_length_475860_cov_74.251346_368565_367378, NODE_1_length_475860_cov_74.251346_22230_23456, NODE_1_length_475860_cov_74.251346_132536_133687, NODE_2_length_297936_cov_54.711142_53037_54026